seed.pwy32 in an organism or community that the file does not name
Subsystem of Bacteria_sp_5 (MetabioinfomicsLab/Sanguineti_2025_code), a genome-scale metabolic model of an organism or community that the file does not name. It holds 4 reactions and 3 genes.

- 2-Oxoglutarate + L-Leucine <=> L-Glutamate + 4MOP in the cytosol. L-Leucine:2-oxoglutarate aminotransferase (EC 2.6.1.42), encoded by mca_mca_bin_89263_contig_157970_4372_3464 or mca_mca_bin_89263_contig_83227_1441_2319. KEGG R01090; MetaNetX MNXR96229.
- 2-Oxoglutarate + L-Valine <=> L-Glutamate + 3-Methyl-2-oxobutanoate in the cytosol. L-Valine:2-oxoglutarate aminotransferase (EC 2.6.1.42), encoded by mca_mca_bin_89263_contig_157970_4372_3464 or mca_mca_bin_89263_contig_83227_1441_2319. KEGG R01214; MetaNetX MNXR96230.
- 2-Oxoglutarate + L-Isoleucine <=> L-Glutamate + 3MOP in the cytosol. L-Isoleucine:2-oxoglutarate aminotransferase (EC 2.6.1.42), encoded by mca_mca_bin_89263_contig_157970_4372_3464 or mca_mca_bin_89263_contig_83227_1441_2319. KEGG R02199; MetaNetX MNXR96228.
- ATP + H2CO3 + Dimethylacryloyl-CoA => Phosphate + H+ + ADP + 3-Methylglutaconyl-CoA in the cytosol. 3-Methylcrotonoyl-CoA:carbon-dioxide ligase (ADP-forming) (EC 6.4.1.4), encoded by mca_mca_bin_89263_contig_75488_1570_740. KEGG R04138; MetaNetX MNXR101411.